Sorghum_bicolor_SEED_model (dengxiao01/model_contorl): C4 photosynthetic carbon assimilation cycle, NAD-ME type
Organism: Sorghum bicolor
4 reactions.
The model file names no subsystems; reactions are grouped by the subsystem or pathway that their identifiers have in BiGG, VMH, KEGG or MetaCyc, so a group may be only a fragment of its pathway.

- L-Alanine [stroma_0] <=> L-Alanine [cytosol_0]. L-alanine transport via diffusion (extracellular to periplasm), encoded by unknown gene.
- L-Aspartate [stroma_0] <=> L-Aspartate [cytosol_0]. L-aspartate transport via diffusion (extracellular to periplasm), encoded by unknown gene.
- L-Aspartate [mitochondria_0] <=> L-Aspartate [cytosol_0]. L-aspartate transport via diffusion (extracellular to periplasm), encoded by unknown gene.
- L-Aspartate [peroxisome_0] <=> L-Aspartate [cytosol_0]. L-aspartate transport via diffusion (extracellular to periplasm), encoded by unknown gene.